Lactobacillus plantarum strain L. plantarum A6 (Tjmoutinho/Lactobacillus): Pentose phosphate pathway
Organism: Lactiplantibacillus plantarum
12 reactions and 18 genes.
The model file names no subsystems; reactions are grouped by the subsystem or pathway that their identifiers have in BiGG, VMH, KEGG or MetaCyc, so a group may be only a fragment of its pathway.

- ATP + D-Ribose <=> ADP + H+ + ribose-5-phosphate in the cytosol. ATP:D-ribose 5-phosphotransferase (EC 2.7.1.15), encoded by 1590_._625_._peg_._2045 or 1590_._625_._peg_._3111.
- ATP + ribose-5-phosphate <=> AMP + H+ + PRPP in the cytosol. ATP:D-ribose-5-phosphate diphosphotransferase (EC 2.7.6.1), encoded by 1590_._625_._peg_._1969 or 1590_._625_._peg_._548.
- Glyceraldehyde3-phosphate + Sedoheptulose7-phosphate <=> ribose-5-phosphate + D-Xylulose5-phosphate in the cytosol. Sedoheptulose-7-phosphate:D-glyceraldehyde-3-phosphate glycolaldehyde transferase (EC 2.2.1.1), encoded by 1590_._625_._peg_._1046 or 1590_._625_._peg_._3425 or 1590_._625_._peg_._3426.
- Ribose 1-phosphate <=> ribose-5-phosphate in the cytosol. D-Ribose 1,5-phosphomutase (EC 5.4.2.2, 5.4.2.7), encoded by 1590_._625_._peg_._143 or 1590_._625_._peg_._171.
- D-Ribulose5-phosphate <=> D-Xylulose5-phosphate in the cytosol. D-Ribulose-5-phosphate 3-epimerase (EC 5.1.3.1), encoded by 1590_._625_._peg_._1485.
- Phosphate + D-Xylulose5-phosphate => H2O + Glyceraldehyde3-phosphate + Acetylphosphate in the cytosol. D-Xylulose 5-phosphate D-glyceraldehyde-3-phosphate-lyase (adding phosphate; acetyl-phosphate-forming) (EC 4.1.2.22, 4.1.2.9), encoded by 1590_._625_._peg_._2361 or 1590_._625_._peg_._3071.
- ATP + 2-keto-3-deoxygluconate <=> ADP + H+ + 2-Keto-3-deoxy-6-phosphogluconate in the cytosol. ATP:2-dehydro-3-deoxy-D-gluconate 6-phosphotransferase (EC 2.7.1.178, 2.7.1.45), encoded by 1590_._625_._peg_._215.
- ADP + H+ + deoxyribose-5-phosphate <=> ATP + Thyminose in the cytosol. Deoxyribokinase (EC 2.7.1.15), encoded by 1590_._625_._peg_._2045 or 1590_._625_._peg_._3111.
- ATP + GLCN <=> ADP + H+ + 6-Phospho-D-gluconate in the cytosol. ATP:D-Gluconate 6-phosphotransferase (EC 2.7.1.12), encoded by 1590_._625_._peg_._1158 or 1590_._625_._peg_._1158.
- NADP + 6-Phospho-D-gluconate => NADPH + CO2 + D-Ribulose5-phosphate in the cytosol. 6-Phospho-D-gluconate:NADP+ 2-oxidoreductase (decarboxylating) (EC 1.1.1.351, 1.1.1.44), encoded by 1590_._625_._peg_._1159 or 1590_._625_._peg_._1412.
- NADP + beta-D-Glucose 6-phosphate <=> NADPH + H+ + 6-phospho-D-glucono-1-5-lactone in the cytosol. beta-D-Glucose-6-phosphate:NADP+ 1-oxoreductase (EC 1.1.1.49), encoded by 1590_._625_._peg_._2382.
- H2O + 6-phospho-D-glucono-1-5-lactone => H+ + 6-Phospho-D-gluconate in the cytosol. 6-Phospho-D-glucono-1,5-lactone lactonohydrolase (EC 3.1.1.31), encoded by 1590_._625_._peg_._2012.

Genes: 1590_._625_._peg_._2045, 1590_._625_._peg_._3111, 1590_._625_._peg_._215, 1590_._625_._peg_._1485, 1590_._625_._peg_._2012, 1590_._625_._peg_._1969, 1590_._625_._peg_._548, 1590_._625_._peg_._1159, 1590_._625_._peg_._1412, 1590_._625_._peg_._2361, 1590_._625_._peg_._3071, 1590_._625_._peg_._1046, 1590_._625_._peg_._3425, 1590_._625_._peg_._3426, 1590_._625_._peg_._1158, 1590_._625_._peg_._2382, 1590_._625_._peg_._143, 1590_._625_._peg_._171